# Two-component system - Wolbachia endosymbiont of Folsomia candida
KEGG pathway weo02020
Organism: Wolbachia endosymbiont of Folsomia candida (Prokaryotes > Bacteria > Alphaproteobacteria > Wolbachia)
The steps and any description are KEGG's general ones. This genome's genes are matched to them by orthology.
Class: Environmental Information Processing > Signal transduction

Interactions and regulation (reference wiring, genes placed by orthology):
- Key: -> activation, -| inhibition, => induced expression, =| repressed expression, --- binding, -+- dissociation, ..> indirect effect, -/- lost interaction, ... state change.
- ASM33_02370 [pleC] -> ASM33_00105 [pleD] (phosphorylation)
- ASM33_00105 [pleD] is linked to 3',5'-Cyclic diGMP (relation type not given)

Genes:
- ASM33_06930: phosphate ABC transporter substrate-binding protein [K02040]
- ASM33_04295: DegQ family serine endoprotease [K04771; EC 3.4.21.107]
- ASM33_06420: heme A synthase [K02259; EC 1.17.99.9]
- ASM33_02340: chromosomal replication initiator protein DnaA [K02313]
- ASM33_02345: glutamine synthetase [K01915; EC 6.3.1.2]
- ASM33_02370: sensor histidine kinase [K07716; EC 2.7.13.3]
- ASM33_00105: PleD family two-component system response regulator [K02488; EC 2.7.7.65]
- petA (ASM33_01015): ubiquinol-cytochrome c reductase iron-sulfur subunit [K00411; EC 7.1.1.8]
- ASM33_03785: cytochrome b [K00412]
- ASM33_03780: cytochrome c1 [K00413]
- ASM33_04465: cytochrome c family protein [K08738]
- ASM33_01405: hypothetical protein [K12340]
- ASM33_00415: glycosyl hydrolase [K01179; EC 3.2.1.4]
